UDP-N-acetylmuramoyl-pentapeptide biosynthesis I (meso-diaminopimelate containing) in an organism or community that the file does not name
Subsystem of GCA_000012845.1 (dienerlab/2026_strain_course), a genome-scale metabolic model of an organism or community that the file does not name. It holds 9 reactions and 7 genes.

1. Phosphoenolpyruvate:UDP-N-acetyl-D-glucosamine 1-carboxyvinyl-transferase (rxn00461_c0), EC 2.5.1.7
   Phosphoenolpyruvate + UDP-N-acetylglucosamine -> Phosphate + UDP-N-acetylglucosamine enolpyruvate  (cytosol)
   Genes: CP000140_1_478

2. UDP-N-acetylmuramate:NADP+ oxidoreductase (rxn02284_c0), EC 1.3.1.98
   H+ + NADH + UDP-N-acetylglucosamine enolpyruvate -> NAD + UDP-MurNAc  (cytosol)
   Genes: CP000140_1_1164

3. UDP-N-acetylmuramate:L-alanine ligase (ADP-forming) (rxn02286_c0), EC 6.3.2.8
   ATP + L-Alanine + UDP-MurNAc -> H+ + ADP + Phosphate + UDP-N-acetylmuramoyl-L-alanine  (cytosol)
   Genes: CP000140_1_2516

4. UDP-N-acetylmuramoyl-L-alanine:D-glutamate ligase(ADP-forming) (rxn02008_c0), EC 6.3.2.9
   ATP + D-Glutamate + UDP-N-acetylmuramoyl-L-alanine -> H+ + ADP + Phosphate + UDP-N-acetylmuramoyl-L-alanyl-D-glutamate  (cytosol)
   Genes: CP000140_1_2519

5. UDP-N-acetylmuramoyl-L-alanyl-D-glutamate:(L)-meso-2,6-diaminoheptanedioate gamma-ligase (ADP-forming) (rxn02011_c0), EC 6.3.2.13
   ATP + meso-2,6-Diaminopimelate + UDP-N-acetylmuramoyl-L-alanyl-D-glutamate -> H+ + ADP + Phosphate + UDP-N-acetylmuramoyl-L-alanyl-D-gamma-glutamyl-meso-2-6-diaminopimelate  (cytosol)
   Genes: CP000140_1_2521

6. UDP-N-acetylmuramoyl-L-alanyl-D-glutamyl-meso-2,6-diaminoheptanedioate:D-alanyl-D-alanine ligase(ADP-forming) (rxn03164_c0), EC 6.3.2.10
   ATP + Ala-Ala + UDP-N-acetylmuramoyl-L-alanyl-D-gamma-glutamyl-meso-2-6-diaminopimelate -> H+ + ADP + Phosphate + UDP-N-acetylmuramoyl-L-alanyl-D-glutamyl-6-carboxy-L-lysyl-D-alanyl- D-alanine  (cytosol)
   Genes: CP000140_1_3397

7. UDP-N-acetylmuramate:NADP+ oxidoreductase (rxn02285_c0), EC 1.3.1.98
   H+ + NADPH + UDP-N-acetylglucosamine enolpyruvate -> NADP + UDP-MurNAc  (cytosol)
   Genes: CP000140_1_1164

8. D-AlanineD-Alanine ligase (ADP-forming) (rxn00851_c0), EC 6.3.2.4
   ATP + 2 D-Alanine -> H+ + ADP + Phosphate + Ala-Ala  (cytosol)
   Genes: CP000140_1_2703

9. UDP-N-acetylmuramoyl-L-alanyl-D-glutamyl-L-lysine:alanyl-D-alanine ligase (ADP-forming) (rxn03140_c0), EC 6.3.2.10
   ATP + Ala-Ala + UDP-N-acetylmuramoyl-L-alanyl-D-glutamyl-L-lysine -> H+ + ADP + Phosphate + UDP-N-acetylmuramoyl-L-alanyl-D-glutamyl-L-lysyl-D-alanyl-D-alanine  (cytosol)
   Genes: CP000140_1_3397

Genes: CP000140_1_478, CP000140_1_2703, CP000140_1_2519, CP000140_1_2521, CP000140_1_1164, CP000140_1_2516, CP000140_1_3397